Path2Models BMID000000142043: Ubiquinone and other terpenoid-quinone biosynthesis
Organism: Chlamydophila pneumoniae AR39
9 reactions and 4 genes.
The model assigns no subsystems; reactions are grouped by the KEGG pathway of their KEGG reaction, so a group may be only a fragment of its pathway. Arrows are two-way because the pipeline did not curate directions.

reaction | equation | compartment | EC | gene rule | PMID
MNXR59754_i: 4-hydroxy-3-polyprenylbenzoate carboxy-lyase | H(+) + 4-Hydroxy-3-polyprenylbenzoate ⇌ CO(2) + 2-Polyprenylphenol | intracellular | 4.1.1.- | CP0497 | -
MNXR3978_i: 3-octaprenyl-4-hydroxybenzoate carboxy-lyase | H(+) + 4-hydroxy-3-octaprenylbenzoate ⇌ CO(2) + 2-octaprenylphenol | intracellular | 4.1.1.- | CP0497 | -
MNXR60302_i: R06859 | H(+) + Phylloquinone + S-adenosyl-L-homocysteine ⇌ S-adenosyl-L-methionine + demethylphylloquinone | intracellular | 2.1.1.163 | CP0238 | -
MNXR59755_i: S-adenosyl-L-methione:demethylmenaquinone methyltransferase | H(+) + S-adenosyl-L-homocysteine + Menaquinone ⇌ S-adenosyl-L-methionine + 2-Demethylmenaquinone | intracellular | 2.1.1.163 | CP0238 | -
MNXR60917_i: R08774 | S-adenosyl-L-homocysteine + 2-Polyprenyl-3-methyl-6-methoxy-1,4-benzoquinone ⇌ S-adenosyl-L-methionine + 2-Polyprenyl-6-methoxy-1,4-benzoquinone | intracellular | 2.1.1.201 | CP0238 | -
MNXR56039_i: methyltransferase | H(+) + S-adenosyl-L-homocysteine + 2-Octaprenyl-3-methyl-6-methoxy-1,4-benzoquinone ⇌ S-adenosyl-L-methionine + 6-methoxy-2-octaprenyl-1,4-benzoquinone | intracellular | 2.1.1.163, 2.1.1.201 | CP0238 | -
MNXR32524_i: L-tyrosine:2-oxoglutarate aminotransferase | 2-oxoglutarate + L-tyrosine zwitterion ⇌ 3-(4-hydroxyphenyl)pyruvate + L-glutamate | intracellular | 2.6.1.1, 2.6.1.5, 2.6.1.57, 2.6.1.9 | CP0005 | -
MNXR59756_i: Polyisopentenylpyrolinate:4-hydroxybenzoate nonaprenyltransferase | H(+) + diphosphate(3-) + 4-Hydroxy-3-polyprenylbenzoate ⇌ 4-hydroxybenzoate + all-trans-Polyprenyl diphosphate | intracellular | 2.5.1.-, 2.5.1.39 | CP0496 | -
MNXR55621_i: all-trans-octaprenyl-diphosphate:4-hydroxybenzoate 3-octaprenyltransferase | 4-hydroxybenzoate + all-trans-Octaprenyl diphosphate ⇌ diphosphate(3-) + 4-hydroxy-3-octaprenylbenzoate | intracellular | 2.5.1.-, 2.5.1.39 | CP0496 | -

Genes: CP0497, CP0496, CP0238, CP0005